Psychrobacter_sp__S40_bc35__testmultiplegenomes_RAST_fbamodel_SEED_model (TheMEMOLab/SalmonMicrobialGenomeAtlas_SMGA): Glutathione metabolism
Organism: Psychrobacter sp.
6 reactions and 8 genes.
The model file names no subsystems; reactions are grouped by the subsystem or pathway that their identifiers have in BiGG, VMH, KEGG or MetaCyc, so a group may be only a fragment of its pathway.

1. gamma-L-Glutamyl-L-cysteine:glycine ligase (ADP-forming) (rxn00351_c0), EC 6.3.2.3
   ATP + Glycine + gamma-Glutamylcysteine -> ADP + Phosphate + GSH + H+  (cytosol_0)
   Genes: Psychrobacter_sp._S40_bc35__testmultiplegenomes.RAST.CDS.387

2. Glutathione:hydrogen-peroxide oxidoreductase (rxn00205_c0), EC 1.11.1.9
   H2O2 + 2 GSH -> 2 H2O + Oxidized glutathione  (cytosol_0)
   Genes: Psychrobacter_sp._S40_bc35__testmultiplegenomes.RAST.CDS.2024

3. glutathione:NADP+ oxidoreductase (rxn00086_c0), EC 1.6.4.2, 1.8.1.7
   NADP + 2 GSH <-> NADPH + H+ + Oxidized glutathione  (cytosol_0)
   Genes: Psychrobacter_sp._S40_bc35__testmultiplegenomes.RAST.CDS.304

4. glutathione gamma glutamylaminopeptidase (rxn00350_c0), EC 2.3.2.2, 3.4.19.13
   H2O + GSH <-> L-Glutamate + Cys-Gly  (cytosol_0)
   Genes: Psychrobacter_sp._S40_bc35__testmultiplegenomes.RAST.CDS.2659

5. L-Glutamate:L-cysteine gamma-ligase (ADP-forming) (rxn00646_c0), EC 6.3.2.2
   ATP + L-Glutamate + L-Cysteine -> ADP + Phosphate + H+ + gamma-Glutamylcysteine  (cytosol_0)
   Genes: Psychrobacter_sp._S40_bc35__testmultiplegenomes.RAST.CDS.1053

6. L cysteinylglycine dipeptidase (rxn00650_c0), EC 3.4.11.1, 3.4.11.2, 3.4.11.23
   H2O + Cys-Gly <-> Glycine + L-Cysteine  (cytosol_0)
   Genes: Psychrobacter_sp._S40_bc35__testmultiplegenomes.RAST.CDS.1603 or Psychrobacter_sp._S40_bc35__testmultiplegenomes.RAST.CDS.2360 or Psychrobacter_sp._S40_bc35__testmultiplegenomes.RAST.CDS.1063